Cardiolipin Biosynthesis CL(20:5(5Z,8Z,11Z,14Z,17Z)/18:4(6Z,9Z,12Z,15Z)/18:2(9Z,12Z)/18:0) (SMP0244519)

Organism: Homo sapiens
Category: Metabolite Pathway / Metabolic

Description
Cardiolipin (CL) is an important component of the inner mitochondrial membrane where it constitutes about 20% of the total lipid composition. It is essential for the optimal function of numerous enzymes that are involved in mitochondrial energy metabolism (Wikipedia). Cardiolipin biosynthesis occurs mainly in the mitochondria, but there also exists an alternative synthesis route for CDP-diacylglycerol that takes place in the endoplasmic reticulum. This second route may supplement this pathway. All membrane-localized enzymes are coloured dark green in the image. First, dihydroxyacetone phosphate (or glycerone phosphate) from glycolysis is used by the cytosolic enzyme glycerol-3-phosphate dehydrogenase [NAD(+)] to synthesize sn-glycerol 3-phosphate. Second, the mitochondrial outer membrane enzyme glycerol-3-phosphate acyltransferase esterifies an acyl-group to the sn-1 position of sn-glycerol 3-phosphate to form 1-acyl-sn-glycerol 3-phosphate (lysophosphatidic acid or LPA). Third, the enzyme 1-acyl-sn-glycerol-3-phosphate acyltransferase converts LPA into phosphatidic acid (PA or 1,2-diacyl-sn-glycerol 3-phosphate) by esterifying an acyl-group to the sn-2 position of the glycerol backbone. PA is then transferred to the inner mitochondrial membrane to continue cardiolipin synthesis. Fourth, magnesium-dependent phosphatidate cytidylyltransferase catalyzes the conversion of PA into CDP-diacylglycerol. Fifth, CDP-diacylglycerol--glycerol-3-phosphate 3-phosphatidyltransferase synthesizes phosphatidylglycerophosphate (PGP). Sixth, phosphatidylglycerophosphatase and protein-tyrosine phosphatase dephosphorylates PGP to form phosphatidylglycerol (PG). Last, cardiolipin synthase catalyzes the synthesis of cardiolipin by transferring a phosphatidyl group from a second CDP-diacylglycerol to PG. It requires a divalent metal cation cofactor.

Proteins
Glycerol-3-phosphate dehydrogenase [NAD(+)], cytoplasmic (GPD1, P21695); 1-Acyl-sn-glycerol-3-phosphate acyltransferase epsilon (AGPAT5, Q9NUQ2); Phosphatidate cytidylyltransferase 2 (CDS2, O95674); CDP-diacylglycerol--glycerol-3-phosphate 3-phosphatidyltransferase, mitochondrial (PGS1, Q32NB8); Phosphatidylglycerophosphatase and protein-tyrosine phosphatase 1 (PTPMT1, Q8WUK0); Cardiolipin synthase (CRLS1, Q9UJA2); Glycerol-3-phosphate acyltransferase

Genes in the diagram
GPAM

Metabolites
CDP-DG(18:2(9Z,12Z)/18:0); Coenzyme A; Cytidine monophosphate; Cytidine triphosphate; Dihydroxyacetone phosphate; Eicosapentaenoyl-CoA; Glycerol 3-phosphate; Hydrogen Ion; LysoPA(20:5(5Z,8Z,11Z,14Z,17Z)/0:0); NAD; NADH; PA(20:5(5Z,8Z,11Z,14Z,17Z)/18:4(6Z,9Z,12Z,15Z)); PG(16:0/16:0); Phosphate; Pyrophosphate; Stearidonoyl-CoA; Water

Reactions among these elements
1. Dihydroxyacetone phosphate + NADH => Glycerol 3-phosphate + NAD; enzyme: Glycerol-3-phosphate dehydrogenase [NAD(+)], cytoplasmic (GPD1)
2. Eicosapentaenoyl-CoA + Glycerol 3-phosphate => Coenzyme A + LysoPA(20:5(5Z,8Z,11Z,14Z,17Z)/0:0); enzyme: Glycerol-3-phosphate acyltransferase (GPAM)

References
PMID 16678169, PMID 21173190, PMID 22409430, PMID 16460752, PMID 24549054, PMID 7772607, PMID 14702039, PMID 17974005